Cardiolipin Biosynthesis CL(a-13:0/i-17:0/i-20:0/a-25:0)[rac] (SMP0520694)

Organism: Mus musculus
Category: Metabolite Pathway / Metabolic

Reactions among these elements:
1. Dihydroxyacetone phosphate + NADH => Glycerol 3-phosphate + NAD; catalysed by Glycerol-3-phosphate dehydrogenase [NAD(+)], cytoplasmic (Gpd1)
2. Anteisotridecanoyl-CoA + Glycerol 3-phosphate => Coenzyme A + LysoPA(a-13:0/0:0); catalysed by Glycerol-3-phosphate acyltransferase
3. LysoPA(a-13:0/0:0) + Isoheptadecanoyl-CoA => PA(a-13:0/i-17:0) + Coenzyme A; catalysed by 1-Acyl-sn-glycerol-3-phosphate acyltransferase epsilon
4. Cytidine triphosphate + PA(a-13:0/i-17:0) => Pyrophosphate + CDP-DG(a-13:0/i-17:0); catalysed by Phosphatidate cytidylyltransferase 2
5. CDP-DG(a-13:0/i-17:0) + Glycerol 3-phosphate => PGP(a-13:0/i-17:0) + Cytidine monophosphate; catalysed by CDP-diacylglycerol--glycerol-3-phosphate 3-phosphatidyltransferase, mitochondrial

Proteins:
Glycerol-3-phosphate dehydrogenase [NAD(+)], cytoplasmic (Gpd1, P13707); Glycerol-3-phosphate dehydrogenase [NAD(+)], cytoplasmic (Gpd1, Q5DTS5); 1-Acyl-sn-glycerol-3-phosphate acyltransferase epsilon (Agpat5, Q9D1E8); 1-acyl-sn-glycerol-3-phosphate acyltransferase epsilon (Agpat5, Q8CGN6); Phosphatidate cytidylyltransferase 2 (Cds2, Q99L43); Phosphatidate cytidylyltransferase 2 (Cds2, Q6NSU1); CDP-diacylglycerol--glycerol-3-phosphate 3-phosphatidyltransferase, mitochondrial (Pgs1, Q8BHF7); CDP-diacylglycerol--glycerol-3-phosphate 3-phosphatidyltransferase, mitochondrial (Pgs1, Q8R4R7); Phosphatidylglycerophosphatase and protein-tyrosine phosphatase 1 (Ptpmt1, Q66GT5); Phosphatidylglycerophosphatase and protein-tyrosine phosphatase 1 (Ptpmt1, Q9D622); Glycerol-3-phosphate acyltransferase; Cardiolipin synthase

Genes in the diagram:
Gpam, Crls1

Metabolites:
Anteisotridecanoyl-CoA; CDP-DG(a-13:0/i-17:0); CDP-DG(i-20:0/a-25:0); Coenzyme A; Cytidine monophosphate; Cytidine triphosphate; Dihydroxyacetone phosphate; Glycerol 3-phosphate; Hydrogen Ion; Isoheptadecanoyl-CoA; LysoPA(a-13:0/0:0); NAD; NADH; PA(a-13:0/i-17:0); PG(16:0/16:0); PGP(a-13:0/i-17:0); Phosphate; Pyrophosphate; Water

Summary:
Cardiolipin (CL) is an important component of the inner mitochondrial membrane where it constitutes about 20% of the total lipid composition. It is essential for the optimal function of numerous enzymes that are involved in mitochondrial energy metabolism (Wikipedia). Cardiolipin biosynthesis occurs mainly in the mitochondria, but there also exists an alternative synthesis route for CDP-diacylglycerol that takes place in the endoplasmic reticulum. This second route may supplement this pathway. All membrane-localized enzymes are coloured dark green in the image. First, dihydroxyacetone phosphate (or glycerone phosphate) from glycolysis is used by the cytosolic enzyme glycerol-3-phosphate dehydrogenase [NAD(+)] to synthesize sn-glycerol 3-phosphate. Second, the mitochondrial outer membrane enzyme glycerol-3-phosphate acyltransferase esterifies an acyl-group to the sn-1 position of sn-glycerol 3-phosphate to form 1-acyl-sn-glycerol 3-phosphate (lysophosphatidic acid or LPA). Third, the enzyme 1-acyl-sn-glycerol-3-phosphate acyltransferase converts LPA into phosphatidic acid (PA or 1,2-diacyl-sn-glycerol 3-phosphate) by esterifying an acyl-group to the sn-2 position of the glycerol backbone. PA is then transferred to the inner mitochondrial membrane to continue cardiolipin synthesis. Fourth, magnesium-dependent phosphatidate cytidylyltransferase catalyzes the conversion of PA into CDP-diacylglycerol. Fifth, CDP-diacylglycerol--glycerol-3-phosphate 3-phosphatidyltransferase synthesizes phosphatidylglycerophosphate (PGP). Sixth, phosphatidylglycerophosphatase and protein-tyrosine phosphatase dephosphorylates PGP to form phosphatidylglycerol (PG). Last, cardiolipin synthase catalyzes the synthesis of cardiolipin by transferring a phosphatidyl group from a second CDP-diacylglycerol to PG. It requires a divalent metal cation cofactor.

References:
PMID 3027100, PMID 3755721, PMID 3015943, PMID 1721057, PMID 16682971, PMID 16141072